Pyruvate metabolism in an organism or community that the file does not name
Subsystem of XR_RA (itsamit/BovineGut), a genome-scale metabolic model of an organism or community that the file does not name. It holds 11 reactions and 19 genes.
The model file names no subsystems; reactions are grouped by the subsystem or pathway that their identifiers have in BiGG, VMH, KEGG or MetaCyc, so a group may be only a fragment of its pathway.

1. oxaloacetate carboxy lyase pyruvate forming, EC 1.1.1.38, 1.1.1.40, 4.1.1.112
   Oxaloacetate + H+ -> CO2 + Pyruvate  (c0ra)
   Genes: fig|6666666.1104744.peg.666 or fig|6666666.1104744.peg.665 or fig|6666666.1104744.peg.1302

2. ATP pyruvate phosphate phosphotransferase, EC 2.7.9.1
   ATP + Phosphate + Pyruvate <-> PPi + AMP + Phosphoenolpyruvate + 2 H+  (c0ra)
   Genes: fig|6666666.1104744.peg.337

3. phosphate:oxaloacetate carboxy-lyase (adding phosphate;phosphoenolpyruvate-forming), EC 4.1.1.31
   Phosphate + Oxaloacetate + H+ <-> H2O + CO2 + Phosphoenolpyruvate  (c0ra)

4. Acetyl-CoA:formate C-acetyltransferase, EC 2.3.1.54
   Acetyl-CoA + Formate <-> CoA + Pyruvate  (c0ra)
   Genes: fig|6666666.1104744.peg.1284 or fig|6666666.1104744.peg.1286 or fig|6666666.1104744.peg.1288

5. (S)-Malate:NADP+ oxidoreductase(oxaloacetate-decarboxylating), EC 1.1.1.40
   L-Malate + NADP -> NADPH + CO2 + Pyruvate  (c0ra)
   Genes: fig|6666666.1104744.peg.486

6. oxaloacetate carboxy lyase pyruvate forming, EC 1.1.1.38, 1.1.1.40, 4.1.1.112
   Oxaloacetate + H+ -> CO2 + Pyruvate  (c0pr)
   Genes: fig|6666666.670881.peg.1733

7. ATP:pyruvate,water phosphotransferase, EC 2.7.9.2
   H2O + ATP + Pyruvate -> Phosphate + AMP + Phosphoenolpyruvate + 3 H+  (c0pr)
   Genes: fig|6666666.670881.peg.2180

8. ATP pyruvate phosphate phosphotransferase, EC 2.7.9.1
   ATP + Phosphate + Pyruvate <-> PPi + AMP + Phosphoenolpyruvate + 2 H+  (c0pr)
   Genes: fig|6666666.670881.peg.1590

9. Acetyl-CoA:formate C-acetyltransferase, EC 2.3.1.54
   Acetyl-CoA + Formate <-> CoA + Pyruvate  (c0pr)
   Genes: fig|6666666.670881.peg.1312 or fig|6666666.670881.peg.1615 or fig|6666666.670881.peg.134 or fig|6666666.670881.peg.1313 or fig|6666666.670881.peg.1614

10. (S)-Malate:NADP+ oxidoreductase(oxaloacetate-decarboxylating), EC 1.1.1.40
   NADP + L-Malate -> NADPH + CO2 + Pyruvate  (c0pr)
   Genes: fig|6666666.670881.peg.1281 or fig|6666666.670881.peg.1282

11. S lactate acetaldehyde lyase formate forming, EC 4.1.2.36
   L-Lactate <-> Formate + Acetaldehyde  (c0pr)
   Genes: fig|6666666.670881.peg.2600